ecMouseGEM (ecModels, model): Drug metabolism (part 6 of 6)
Organism: an organism that the file does not name
1039 reactions and 52 genes.

870. demethylation of AM9 to AM4N9 in hepatocytes (MA-R12499)
   H+ + SAH + AM9 (cyclosporine) → SAM + AM4N9 (cyclosporine)  (cytosol)

871. efflux of AM4N9-cyclosporine into hepatic vein (MA-R12501)
   AM4N9 (cyclosporine) [cytosol] → AM4N9 (cyclosporine) [extracellular]

872. efflux of AM4N9-cyclosporine into hepatic vein (reversible) (MA-R12501_REV)
   AM4N9 (cyclosporine) [extracellular] → AM4N9 (cyclosporine) [cytosol]

873. efflux of AM4N9-cyclosporine into bile (MA-R12502)
   ATP [cytosol] + H2O [cytosol] + AM4N9 (cyclosporine) [cytosol] → ADP [cytosol] + H+ [cytosol] + Pi [cytosol] + AM4N9 (cyclosporine) [extracellular]

874. AM4N9CSitr (reversible) (MA-R12934_REV)
   AM4N9 (cyclosporine) [cytosol] → AM4N9 (cyclosporine) [endoplasmic reticulum]

875. AM4N9CSitr (MA-R12934)
   AM4N9 (cyclosporine) [endoplasmic reticulum] → AM4N9 (cyclosporine) [cytosol]

876. oxidation of AM4N to AM4N9 in hepatocytes (MA-R12500)
   H+ + NADPH + O2 + AM4N (cyclosporine) → H2O + NADP+ + AM4N9 (cyclosporine)  (endoplasmic reticulum)

877. demethylation of cyclosporine to AM4N in hepatocytes (MA-R12503)
   H+ + SAH + cyclosporine → SAM + AM4N (cyclosporine)  (cytosol)

878. efflux of AM4N-cyclosporine into bile (MA-R12504)
   ATP [cytosol] + H2O [cytosol] + AM4N (cyclosporine) [cytosol] → ADP [cytosol] + H+ [cytosol] + Pi [cytosol] + AM4N (cyclosporine) [extracellular]

879. efflux of AM4N (cyclosporine) into portal blood (reversible) (MA-R12505_REV)
   AM4N (cyclosporine) [extracellular] → AM4N (cyclosporine) [cytosol]

880. efflux of AM4N (cyclosporine) into portal blood (MA-R12505)
   AM4N (cyclosporine) [cytosol] → AM4N (cyclosporine) [extracellular]

881. AM4NCSitr (MA-R12935)
   AM4N (cyclosporine) [cytosol] → AM4N (cyclosporine) [endoplasmic reticulum]

882. AM4NCSitr (reversible) (MA-R12935_REV)
   AM4N (cyclosporine) [endoplasmic reticulum] → AM4N (cyclosporine) [cytosol]

883. efflux of AM9-cyclosporine into bile (MA-R12507)
   ATP [cytosol] + H2O [cytosol] + AM9 (cyclosporine) [cytosol] → ADP [cytosol] + H+ [cytosol] + Pi [cytosol] + AM9 (cyclosporine) [extracellular]

884. efflux of AM9 (cyclosporine) into portal blood (reversible) (MA-R12508_REV)
   AM9 (cyclosporine) [extracellular] → AM9 (cyclosporine) [cytosol]

885. efflux of AM9 (cyclosporine) into portal blood (MA-R12508)
   AM9 (cyclosporine) [cytosol] → AM9 (cyclosporine) [extracellular]

886. AM9CSAitr (reversible) (MA-R13025_REV)
   AM9 (cyclosporine) [cytosol] → AM9 (cyclosporine) [endoplasmic reticulum]

887. AM9CSAitr (MA-R13025)
   AM9 (cyclosporine) [endoplasmic reticulum] → AM9 (cyclosporine) [cytosol]

888. excretion of carboxy-gliclazide into bile (MA-R12530)
   ATP [cytosol] + H2O [cytosol] + carboxy-gliclazide [cytosol] → ADP [cytosol] + H+ [cytosol] + Pi [cytosol] + carboxy-gliclazide [extracellular]

889. excretion of carboxy-gliclazide into hepatic vein (reversible) (MA-R12532_REV)
   carboxy-gliclazide [extracellular] → carboxy-gliclazide [cytosol]

890. excretion of carboxy-gliclazide into hepatic vein (MA-R12532)
   carboxy-gliclazide [cytosol] → carboxy-gliclazide [extracellular]

891. CRGLZitr (reversible) (MA-R12938_REV)
   carboxy-gliclazide [cytosol] → carboxy-gliclazide [endoplasmic reticulum]

892. CRGLZitr (MA-R12938)
   carboxy-gliclazide [endoplasmic reticulum] → carboxy-gliclazide [cytosol]

893. oxidation of methyl-hydroxy-gliclazide to carboxy-gliclazide in hepatocytes (MA-R12531)
   O2 + Methyl-hydroxy-gliclazide → H+ + H2O + carboxy-gliclazide  (endoplasmic reticulum)

894. conjugation of cyclosporine with sulphate for excretion in hepatocytes (MA-R12552)
   PAPS + cyclosporine → H+ + PAP + cyclosporine-sulphate  (cytosol)

895. efflux of cyclosporine-sulphate into bile (MA-R12553)
   ATP [cytosol] + H2O [cytosol] + cyclosporine-sulphate [cytosol] → ADP [cytosol] + H+ [cytosol] + Pi [cytosol] + cyclosporine-sulphate [extracellular]

896. efflux of cyclosporine-sulphate into hepatic vein (reversible) (MA-R12554_REV)
   cyclosporine-sulphate [extracellular] → cyclosporine-sulphate [cytosol]

897. efflux of cyclosporine-sulphate into hepatic vein (MA-R12554)
   cyclosporine-sulphate [cytosol] → cyclosporine-sulphate [extracellular]

898. uptake of cyclosporine by the enterocytes (MA-R12555)
   cyclosporine [extracellular] → cyclosporine [cytosol]

899. CSAitr (MA-R12943)
   cyclosporine [cytosol] → cyclosporine [endoplasmic reticulum]

900. CSAitr (reversible) (MA-R12943_REV)
   cyclosporine [endoplasmic reticulum] → cyclosporine [cytosol]

901. uptake of cyclosporine by the enterocytes (reversible) (MA-R12555_REV)
   cyclosporine [cytosol] → cyclosporine [extracellular]

902. efflux of cyclosporine by P-gp from the enterocytes into lumen (No1) (MA-R12556No1)
   ATP [cytosol] + H2O [cytosol] + cyclosporine [cytosol] + 5.2214e-06 prot_P21447 [cytosol] → ADP [cytosol] + H+ [cytosol] + Pi [cytosol] + cyclosporine [extracellular]
   Genes: Abcb1a

903. oxidation of cyclosporine to AM1 in hepatocytes (No1) (MA-R12497No1)
   H+ [endoplasmic reticulum] + NADPH [endoplasmic reticulum] + O2 [endoplasmic reticulum] + cyclosporine [endoplasmic reticulum] + 0.00010808 prot_Q64464 [cytosol] → H2O [endoplasmic reticulum] + NADP+ [endoplasmic reticulum] + AM1 (cyclosporine) [endoplasmic reticulum]
   Genes: Cyp3a13

904. oxidation of cyclosporine to AM9 in hepatocytes (No1) (MA-R12506No1)
   H+ [endoplasmic reticulum] + NADPH [endoplasmic reticulum] + O2 [endoplasmic reticulum] + cyclosporine [endoplasmic reticulum] + 0.00010808 prot_Q64464 [cytosol] → H2O [endoplasmic reticulum] + NADP+ [endoplasmic reticulum] + AM9 (cyclosporine) [endoplasmic reticulum]
   Genes: Cyp3a13

905. excretion of dehydro-gliclazide into bile (MA-R12566)
   ATP [cytosol] + H2O [cytosol] + dehydro-gliclazide [cytosol] → ADP [cytosol] + H+ [cytosol] + Pi [cytosol] + dehydro-gliclazide [extracellular]

906. excretion of dehydro-gliclazide into hepatic vein (reversible) (MA-R12568_REV)
   dehydro-gliclazide [extracellular] → dehydro-gliclazide [cytosol]

907. excretion of dehydro-gliclazide into hepatic vein (MA-R12568)
   dehydro-gliclazide [cytosol] → dehydro-gliclazide [extracellular]

908. dehydrogenation of gliclazide to dehydro-gliclazide in hepatocytes (MA-R12567)
   NADP+ + Gliclazide → H+ + NADPH + dehydro-gliclazide  (cytosol)

909. formation of epoxy derivative of tacrolimus in hepatocytes (MA-R12572)
   3 H+ + O2 + 3 SAH + Tacrolimus → 3 SAM + 31-O-Desmethyl,19-Hydroxy,37, 39-Epoxy-tacrolimus  (endoplasmic reticulum)

910. EPOXTACitr (reversible) (MA-R12947_REV)
   31-O-Desmethyl,19-Hydroxy,37, 39-Epoxy-tacrolimus [endoplasmic reticulum] → 31-O-Desmethyl,19-Hydroxy,37, 39-Epoxy-tacrolimus [cytosol]

911. efflux of 31-O-Desmethyl,19-Hydroxy,37, 39-Epoxy-tacrolimus into bile (MA-R12573)
   ATP [cytosol] + H2O [cytosol] + 31-O-Desmethyl,19-Hydroxy,37, 39-Epoxy-tacrolimus [cytosol] → ADP [cytosol] + H+ [cytosol] + Pi [cytosol] + 31-O-Desmethyl,19-Hydroxy,37, 39-Epoxy-tacrolimus [extracellular]

912. exit of 31-O-Desmethyl,19-Hydroxy,37, 39-Epoxy-tacrolimus into hepatic vein (MA-R12574)
   31-O-Desmethyl,19-Hydroxy,37, 39-Epoxy-tacrolimus [cytosol] → 31-O-Desmethyl,19-Hydroxy,37, 39-Epoxy-tacrolimus [extracellular]

913. EPOXTACitr (MA-R12947)
   31-O-Desmethyl,19-Hydroxy,37, 39-Epoxy-tacrolimus [cytosol] → 31-O-Desmethyl,19-Hydroxy,37, 39-Epoxy-tacrolimus [endoplasmic reticulum]

914. glucuronidation of des-isopropyl-dihydro-fluvastatin-tetranor (MA-R12721)
   UDP-glucuronate + des-isopropyl-dihydro-fluvastatin-tetranor → H+ + UDP + des-isopropyl-dihydro-fluvastatin-tetranor-glucuronide  (endoplasmic reticulum)

915. FVSTETGLUitr (reversible) (MA-R12951_REV)
   des-isopropyl-dihydro-fluvastatin-tetranor-glucuronide [endoplasmic reticulum] → des-isopropyl-dihydro-fluvastatin-tetranor-glucuronide [cytosol]

916. exit of des-isopropyl-dihydro-fluvastatin-tetranor-glucuronide into hepatic vein for excretion in urine (MA-R12722)
   des-isopropyl-dihydro-fluvastatin-tetranor-glucuronide [cytosol] → des-isopropyl-dihydro-fluvastatin-tetranor-glucuronide [extracellular]

917. exit of des-isopropyl-dihydro-fluvastatin-tetranor-glucuronide into hepatic vein for excretion in urine (reversible) (MA-R12722_REV)
   des-isopropyl-dihydro-fluvastatin-tetranor-glucuronide [extracellular] → des-isopropyl-dihydro-fluvastatin-tetranor-glucuronide [cytosol]

918. FVSTETGLUitr (MA-R12951)
   des-isopropyl-dihydro-fluvastatin-tetranor-glucuronide [cytosol] → des-isopropyl-dihydro-fluvastatin-tetranor-glucuronide [endoplasmic reticulum]

919. exit of des-isopropyl-dihydro-fluvastatin-tetranor into hepatic vein for excretion in urine (MA-R12723)
   des-isopropyl-dihydro-fluvastatin-tetranor [cytosol] → des-isopropyl-dihydro-fluvastatin-tetranor [extracellular]

920. exit of des-isopropyl-dihydro-fluvastatin-tetranor into hepatic vein for excretion in urine (reversible) (MA-R12723_REV)
   des-isopropyl-dihydro-fluvastatin-tetranor [extracellular] → des-isopropyl-dihydro-fluvastatin-tetranor [cytosol]

921. FVSTETitr (MA-R12950)
   des-isopropyl-dihydro-fluvastatin-tetranor [cytosol] → des-isopropyl-dihydro-fluvastatin-tetranor [endoplasmic reticulum]

922. FVSTETitr (reversible) (MA-R12950_REV)
   des-isopropyl-dihydro-fluvastatin-tetranor [endoplasmic reticulum] → des-isopropyl-dihydro-fluvastatin-tetranor [cytosol]

923. excretion of gliclazide into bile (MA-R12730)
   ATP [cytosol] + H2O [cytosol] + Gliclazide [cytosol] → ADP [cytosol] + H+ [cytosol] + Pi [cytosol] + Gliclazide [extracellular]

924. uptake of gliclazide into enterocytes (MA-R12731)
   Gliclazide [extracellular] → Gliclazide [cytosol]

925. GLZitr (MA-R12953)
   Gliclazide [cytosol] → Gliclazide [endoplasmic reticulum]

926. GLZitr (reversible) (MA-R12953_REV)
   Gliclazide [endoplasmic reticulum] → Gliclazide [cytosol]

927. uptake of gliclazide into enterocytes (reversible) (MA-R12731_REV)
   Gliclazide [cytosol] → Gliclazide [extracellular]

928. oxidation of gliclazide to 6-beta-OH-gliclazide in hepatocytes (arm) (arm_MA-R12423)
   H+ + NADPH + O2 + Gliclazide → pmet_MA-R12423  (endoplasmic reticulum)
   Genes: Cyp2c29 or Cyp2c38 or Cyp2c39 or Cyp2c65 or Cyp2c66 or Cyp2d22

929. oxidation of gliclazide to 6-beta-OH-gliclazide in hepatocytes (No1) (MA-R12423No1)
   0.00010808 prot_Q64458 [cytosol] + pmet_MA-R12423 [endoplasmic reticulum] → H2O [endoplasmic reticulum] + NADP+ [endoplasmic reticulum] + 6-beta-OH-gliclazide [endoplasmic reticulum]
   Genes: Cyp2c29

930. oxidation of gliclazide to 6-beta-OH-gliclazide in hepatocytes (No2) (MA-R12423No2)
   0.00010808 prot_P56655 [cytosol] + pmet_MA-R12423 [endoplasmic reticulum] → H2O [endoplasmic reticulum] + NADP+ [endoplasmic reticulum] + 6-beta-OH-gliclazide [endoplasmic reticulum]
   Genes: Cyp2c38

931. oxidation of gliclazide to 6-beta-OH-gliclazide in hepatocytes (No3) (MA-R12423No3)
   0.00010808 prot_P56656 [cytosol] + pmet_MA-R12423 [endoplasmic reticulum] → H2O [endoplasmic reticulum] + NADP+ [endoplasmic reticulum] + 6-beta-OH-gliclazide [endoplasmic reticulum]
   Genes: Cyp2c39

932. oxidation of gliclazide to 7-beta-OH-gliclazide in hepatocytes (arm) (arm_MA-R12455)
   H+ + NADPH + O2 + Gliclazide → pmet_MA-R12455  (endoplasmic reticulum)
   Genes: Cyp2c29 or Cyp2c38 or Cyp2c39 or Cyp2c65 or Cyp2c66

933. oxidation of gliclazide to 7-beta-OH-gliclazide in hepatocytes (No1) (MA-R12455No1)
   0.00010808 prot_Q64458 [cytosol] + pmet_MA-R12455 [endoplasmic reticulum] → H2O [endoplasmic reticulum] + NADP+ [endoplasmic reticulum] + 7-beta-OH-gliclazide [endoplasmic reticulum]
   Genes: Cyp2c29

934. oxidation of gliclazide to 7-beta-OH-gliclazide in hepatocytes (No2) (MA-R12455No2)
   0.00010808 prot_P56655 [cytosol] + pmet_MA-R12455 [endoplasmic reticulum] → H2O [endoplasmic reticulum] + NADP+ [endoplasmic reticulum] + 7-beta-OH-gliclazide [endoplasmic reticulum]
   Genes: Cyp2c38

935. oxidation of gliclazide to 7-beta-OH-gliclazide in hepatocytes (No3) (MA-R12455No3)
   0.00010808 prot_P56656 [cytosol] + pmet_MA-R12455 [endoplasmic reticulum] → H2O [endoplasmic reticulum] + NADP+ [endoplasmic reticulum] + 7-beta-OH-gliclazide [endoplasmic reticulum]
   Genes: Cyp2c39

936. oxidation of gliclazide to methyl-hydroxy-gliclazide in hepatocytes (arm) (arm_MA-R12790)
   H+ + NADPH + O2 + Gliclazide → pmet_MA-R12790  (endoplasmic reticulum)
   Genes: Cyp2c29 or Cyp2c38 or Cyp2c39 or Cyp2c55 or Cyp2c65 or Cyp2c66

937. oxidation of gliclazide to methyl-hydroxy-gliclazide in hepatocytes (No1) (MA-R12790No1)
   0.00010808 prot_Q64458 [cytosol] + pmet_MA-R12790 [endoplasmic reticulum] → H2O [endoplasmic reticulum] + NADP+ [endoplasmic reticulum] + Methyl-hydroxy-gliclazide [endoplasmic reticulum]
   Genes: Cyp2c29

938. MHGLZitr (MA-R13017)
   Methyl-hydroxy-gliclazide [endoplasmic reticulum] → Methyl-hydroxy-gliclazide [cytosol]

939. excretion of Methyl-hydroxy-gliclazide into bile (MA-R12789)
   ATP [cytosol] + H2O [cytosol] + Methyl-hydroxy-gliclazide [cytosol] → ADP [cytosol] + H+ [cytosol] + Pi [cytosol] + Methyl-hydroxy-gliclazide [extracellular]

940. excretion of Methyl-hydroxy-gliclazide into hepatic vein (reversible) (MA-R12791_REV)
   Methyl-hydroxy-gliclazide [extracellular] → Methyl-hydroxy-gliclazide [cytosol]

941. excretion of Methyl-hydroxy-gliclazide into hepatic vein (MA-R12791)
   Methyl-hydroxy-gliclazide [cytosol] → Methyl-hydroxy-gliclazide [extracellular]

942. MHGLZitr (reversible) (MA-R13017_REV)
   Methyl-hydroxy-gliclazide [cytosol] → Methyl-hydroxy-gliclazide [endoplasmic reticulum]

943. oxidation of gliclazide to methyl-hydroxy-gliclazide in hepatocytes (No2) (MA-R12790No2)
   0.00010808 prot_P56655 [cytosol] + pmet_MA-R12790 [endoplasmic reticulum] → H2O [endoplasmic reticulum] + NADP+ [endoplasmic reticulum] + Methyl-hydroxy-gliclazide [endoplasmic reticulum]
   Genes: Cyp2c38

944. oxidation of gliclazide to methyl-hydroxy-gliclazide in hepatocytes (No3) (MA-R12790No3)
   0.00010808 prot_P56656 [cytosol] + pmet_MA-R12790 [endoplasmic reticulum] → H2O [endoplasmic reticulum] + NADP+ [endoplasmic reticulum] + Methyl-hydroxy-gliclazide [endoplasmic reticulum]
   Genes: Cyp2c39

945. oxidation of gliclazide to methyl-hydroxy-gliclazide in hepatocytes (No4) (MA-R12790No4)
   0.00010808 prot_Q9D816 [cytosol] + pmet_MA-R12790 [endoplasmic reticulum] → H2O [endoplasmic reticulum] + NADP+ [endoplasmic reticulum] + Methyl-hydroxy-gliclazide [endoplasmic reticulum]
   Genes: Cyp2c55

946. uptake of ibuprofen acyl glucuronide into hepatocytes (MA-R12734)
   ibuprofen acyl glucuronide [extracellular] → ibuprofen acyl glucuronide [cytosol]

947. release of iboprofen acyl glucuronides into the portal blood (MA-R12735)
   ATP [cytosol] + H2O [cytosol] + ibuprofen acyl glucuronide [cytosol] → ADP [cytosol] + H+ [cytosol] + Pi [cytosol] + ibuprofen acyl glucuronide [extracellular]

948. uptake of ibuprofen acyl glucuronide into hepatocytes (reversible) (MA-R12734_REV)
   ibuprofen acyl glucuronide [cytosol] → ibuprofen acyl glucuronide [extracellular]

949. IBUPGLUCitr (reversible) (MA-R12957_REV)
   ibuprofen acyl glucuronide [cytosol] → ibuprofen acyl glucuronide [endoplasmic reticulum]

950. IBUPGLUCitr (MA-R12957)
   ibuprofen acyl glucuronide [endoplasmic reticulum] → ibuprofen acyl glucuronide [cytosol]

951. uptake of ibuprofen-R into hepatocytes (MA-R12742)
   urate [cytosol] + ibuprofen-R [extracellular] → urate [extracellular] + ibuprofen-R [cytosol]

952. IBUP_Ritr (MA-R12955)
   ibuprofen-R [cytosol] → ibuprofen-R [endoplasmic reticulum]

953. IBUP_Ritr (reversible) (MA-R12955_REV)
   ibuprofen-R [endoplasmic reticulum] → ibuprofen-R [cytosol]

954. uptake of ibuprofen-R into hepatocytes (reversible) (MA-R12742_REV)
   urate [extracellular] + ibuprofen-R [cytosol] → urate [cytosol] + ibuprofen-R [extracellular]

955. passive diffusion of ibuprofen_R (MA-R12743)
   ibuprofen-R [extracellular] → ibuprofen-R [cytosol]

956. passive diffusion of ibuprofen_R (reversible) (MA-R12743_REV)
   ibuprofen-R [cytosol] → ibuprofen-R [extracellular]

957. thioesterification of ibuprofen_R in hepatocytes (No1) (MA-R12737No1)
   ATP + CoA + ibuprofen-R + 4.6296e-05 prot_P41216 → AMP + PPi + ibuprofen-CoA-R form  (cytosol)
   Genes: Acsl1

958. chiral conversion of R to S form of iburpofen in hepatocytes (No1) (MA-R12741No1)
   ibuprofen-CoA-R form + 4.5612e-06 prot_O09174 → ibuprofen-CoA-S form  (cytosol)
   Genes: Amacr

959. taurine conjugation of S-ibuprofen (MA-R12745)
   taurine + ibuprofen-CoA-S form → CoA + H+ + taurine conjugate of S-ibuprofen  (cytosol)

960. release of taurine conjugate of S-ibuprofen into hepatic vein (MA-R12853)
   taurine conjugate of S-ibuprofen [cytosol] → taurine conjugate of S-ibuprofen [extracellular]

961. release of taurine conjugate of S-ibuprofen into hepatic vein (reversible) (MA-R12853_REV)
   taurine conjugate of S-ibuprofen [extracellular] → taurine conjugate of S-ibuprofen [cytosol]

962. hydrolysis of ibuprofen-CoA in hepatocytes (arm) (arm_MA-R12744)
   H2O + ibuprofen-CoA-S form → pmet_MA-R12744  (cytosol)
   Genes: Acot11 or Acot2 or Acot4 or Acot8

963. hydrolysis of ibuprofen-CoA in hepatocytes (No1) (MA-R12744No1)
   6.1728e-07 prot_Q8VHQ9 + pmet_MA-R12744 → CoA + H+ + ibuprofen-S  (cytosol)
   Genes: Acot11

964. biliary excretion of ibuprofen from hepatocytes (MA-R12750)
   ATP [cytosol] + H2O [cytosol] + ibuprofen-S [cytosol] → ADP [cytosol] + H+ [cytosol] + Pi [cytosol] + ibuprofen-S [extracellular]

965. uptake of ibuprofen-S into hepatocytes (MA-R12751)
   urate [cytosol] + ibuprofen-S [extracellular] → urate [extracellular] + ibuprofen-S [cytosol]

966. IBUP_Sitr (MA-R12956)
   ibuprofen-S [cytosol] → ibuprofen-S [endoplasmic reticulum]

967. IBUP_Sitr (reversible) (MA-R12956_REV)
   ibuprofen-S [endoplasmic reticulum] → ibuprofen-S [cytosol]

968. uptake of ibuprofen-S into hepatocytes (reversible) (MA-R12751_REV)
   urate [extracellular] + ibuprofen-S [cytosol] → urate [cytosol] + ibuprofen-S [extracellular]

969. passive diffusion of ibuprofen_S (MA-R12752)
   ibuprofen-S [extracellular] → ibuprofen-S [cytosol]

970. passive diffusion of ibuprofen_S (reversible) (MA-R12752_REV)
   ibuprofen-S [cytosol] → ibuprofen-S [extracellular]

971. glucuronidation of ibuprofen in hepatocytes (arm) (arm_MA-R12736)
   UDP-glucuronate + ibuprofen-S → pmet_MA-R12736  (endoplasmic reticulum)
   Genes: Ugt1a2 or Ugt1a7c or Ugt2b1

972. glucuronidation of ibuprofen in hepatocytes (No1) (MA-R12736No1)
   0.0034722 prot_P70691 [cytosol] + pmet_MA-R12736 [endoplasmic reticulum] → UDP [endoplasmic reticulum] + ibuprofen acyl glucuronide [endoplasmic reticulum]
   Genes: Ugt1a2

973. glucuronidation of ibuprofen in hepatocytes (No2) (MA-R12736No2)
   0.0034722 prot_Q6ZQM8 [cytosol] + pmet_MA-R12736 [endoplasmic reticulum] → UDP [endoplasmic reticulum] + ibuprofen acyl glucuronide [endoplasmic reticulum]
   Genes: Ugt1a7c

974. oxidation of S-ibuprofen to 1-hydroxy ibuprofen (arm) (arm_MA-R12746)
   H+ + NADPH + O2 + ibuprofen-S → pmet_MA-R12746  (endoplasmic reticulum)
   Genes: Cyp2c29 or Cyp2c38 or Cyp2c39

975. oxidation of S-ibuprofen to 1-hydroxy ibuprofen (No1) (MA-R12746No1)
   0.00010808 prot_Q64458 [cytosol] + pmet_MA-R12746 [endoplasmic reticulum] → H2O [endoplasmic reticulum] + NADP+ [endoplasmic reticulum] + 1-hydroxy S-ibuprofen [endoplasmic reticulum]
   Genes: Cyp2c29

976. oxidation of S-ibuprofen to 1-hydroxy ibuprofen (No2) (MA-R12746No2)
   0.00010808 prot_P56655 [cytosol] + pmet_MA-R12746 [endoplasmic reticulum] → H2O [endoplasmic reticulum] + NADP+ [endoplasmic reticulum] + 1-hydroxy S-ibuprofen [endoplasmic reticulum]
   Genes: Cyp2c38

977. oxidation of S-ibuprofen to 1-hydroxy ibuprofen (No3) (MA-R12746No3)
   0.00010808 prot_P56656 [cytosol] + pmet_MA-R12746 [endoplasmic reticulum] → H2O [endoplasmic reticulum] + NADP+ [endoplasmic reticulum] + 1-hydroxy S-ibuprofen [endoplasmic reticulum]
   Genes: Cyp2c39

978. oxidation of S-ibuprofen to 2-hydroxy-ibuprofen in heaptocytes (arm) (arm_MA-R12747)
   H+ + NADPH + O2 + ibuprofen-S → pmet_MA-R12747  (endoplasmic reticulum)
   Genes: Cyp2c29 or Cyp2c38 or Cyp2c39 or Cyp2c65 or Cyp2c66 or Cyp3a13

979. oxidation of S-ibuprofen to 2-hydroxy-ibuprofen in heaptocytes (No1) (MA-R12747No1)
   0.00010808 prot_Q64458 [cytosol] + pmet_MA-R12747 [endoplasmic reticulum] → H2O [endoplasmic reticulum] + NADP+ [endoplasmic reticulum] + 2-hydroxy-S-ibuprofen [endoplasmic reticulum]
   Genes: Cyp2c29

980. oxidation of S-ibuprofen to 2-hydroxy-ibuprofen in heaptocytes (No2) (MA-R12747No2)
   0.00010808 prot_P56655 [cytosol] + pmet_MA-R12747 [endoplasmic reticulum] → H2O [endoplasmic reticulum] + NADP+ [endoplasmic reticulum] + 2-hydroxy-S-ibuprofen [endoplasmic reticulum]
   Genes: Cyp2c38

981. oxidation of S-ibuprofen to 2-hydroxy-ibuprofen in heaptocytes (No3) (MA-R12747No3)
   0.00010808 prot_P56656 [cytosol] + pmet_MA-R12747 [endoplasmic reticulum] → H2O [endoplasmic reticulum] + NADP+ [endoplasmic reticulum] + 2-hydroxy-S-ibuprofen [endoplasmic reticulum]
   Genes: Cyp2c39

982. oxidation of S-ibuprofen to 2-hydroxy-ibuprofen in heaptocytes (No4) (MA-R12747No4)
   0.00010808 prot_Q64464 [cytosol] + pmet_MA-R12747 [endoplasmic reticulum] → H2O [endoplasmic reticulum] + NADP+ [endoplasmic reticulum] + 2-hydroxy-S-ibuprofen [endoplasmic reticulum]

983. oxidation of S-ibuprofen to 3-hydroxy-ibuprofen in heaptocytes (arm) (arm_MA-R12748)
   H+ + NADPH + O2 + ibuprofen-S → pmet_MA-R12748  (endoplasmic reticulum)
   Genes: Cyp2c29 or Cyp2c38 or Cyp2c39 or Cyp2c65 or Cyp2c66 or Cyp3a13

984. oxidation of S-ibuprofen to 3-hydroxy-ibuprofen in heaptocytes (No1) (MA-R12748No1)
   0.00010808 prot_Q64458 [cytosol] + pmet_MA-R12748 [endoplasmic reticulum] → H2O [endoplasmic reticulum] + NADP+ [endoplasmic reticulum] + 3-hydroxy S-ibuprofen [endoplasmic reticulum]
   Genes: Cyp2c29

985. oxidation of S-ibuprofen to 3-hydroxy-ibuprofen in heaptocytes (No2) (MA-R12748No2)
   0.00010808 prot_P56655 [cytosol] + pmet_MA-R12748 [endoplasmic reticulum] → H2O [endoplasmic reticulum] + NADP+ [endoplasmic reticulum] + 3-hydroxy S-ibuprofen [endoplasmic reticulum]
   Genes: Cyp2c38

986. oxidation of S-ibuprofen to 3-hydroxy-ibuprofen in heaptocytes (No3) (MA-R12748No3)
   0.00010808 prot_P56656 [cytosol] + pmet_MA-R12748 [endoplasmic reticulum] → H2O [endoplasmic reticulum] + NADP+ [endoplasmic reticulum] + 3-hydroxy S-ibuprofen [endoplasmic reticulum]
   Genes: Cyp2c39

987. oxidation of S-ibuprofen to 3-hydroxy-ibuprofen in heaptocytes (No4) (MA-R12748No4)
   0.00010808 prot_Q64464 [cytosol] + pmet_MA-R12748 [endoplasmic reticulum] → H2O [endoplasmic reticulum] + NADP+ [endoplasmic reticulum] + 3-hydroxy S-ibuprofen [endoplasmic reticulum]

988. hydrolysis of ibuprofen-CoA in hepatocytes (No2) (MA-R12744No2)
   6.1728e-07 prot_Q9QYR9 + pmet_MA-R12744 → CoA + H+ + ibuprofen-S  (cytosol)
   Genes: Acot2

989. hydrolysis of ibuprofen-CoA in hepatocytes (No3) (MA-R12744No3)
   6.1728e-07 prot_Q8BWN8 + pmet_MA-R12744 → CoA + H+ + ibuprofen-S  (cytosol)
   Genes: Acot4

990. hydrolysis of ibuprofen-CoA in hepatocytes (No4) (MA-R12744No4)
   6.1728e-07 prot_P58137 + pmet_MA-R12744 → CoA + H+ + ibuprofen-S  (cytosol)
   Genes: Acot8

991. chiral conversion of R to S form of iburpofen in hepatocytes (reversible) (No1) (MA-R12741_REVNo1)
   ibuprofen-CoA-S form + 4.5612e-06 prot_O09174 → ibuprofen-CoA-R form  (cytosol)
   Genes: Amacr

992. oxidation of R-ibuprofen to 2-hydroxy-ibuprofen in heaptocytes (arm) (arm_MA-R12738)
   H+ + NADPH + O2 + ibuprofen-R → pmet_MA-R12738  (endoplasmic reticulum)
   Genes: Cyp2c29 or Cyp2c38 or Cyp2c39 or Cyp2c65 or Cyp2c66 or Cyp3a13

993. oxidation of R-ibuprofen to 2-hydroxy-ibuprofen in heaptocytes (No1) (MA-R12738No1)
   0.00010808 prot_Q64458 [cytosol] + pmet_MA-R12738 [endoplasmic reticulum] → H2O [endoplasmic reticulum] + NADP+ [endoplasmic reticulum] + 2-hydroxy-R-ibuprofen [endoplasmic reticulum]
   Genes: Cyp2c29

994. oxidation of R-ibuprofen to 2-hydroxy-ibuprofen in heaptocytes (No2) (MA-R12738No2)
   0.00010808 prot_P56655 [cytosol] + pmet_MA-R12738 [endoplasmic reticulum] → H2O [endoplasmic reticulum] + NADP+ [endoplasmic reticulum] + 2-hydroxy-R-ibuprofen [endoplasmic reticulum]
   Genes: Cyp2c38

995. oxidation of R-ibuprofen to 2-hydroxy-ibuprofen in heaptocytes (No3) (MA-R12738No3)
   0.00010808 prot_P56656 [cytosol] + pmet_MA-R12738 [endoplasmic reticulum] → H2O [endoplasmic reticulum] + NADP+ [endoplasmic reticulum] + 2-hydroxy-R-ibuprofen [endoplasmic reticulum]
   Genes: Cyp2c39

996. oxidation of R-ibuprofen to 2-hydroxy-ibuprofen in heaptocytes (No4) (MA-R12738No4)
   0.00010808 prot_Q64464 [cytosol] + pmet_MA-R12738 [endoplasmic reticulum] → H2O [endoplasmic reticulum] + NADP+ [endoplasmic reticulum] + 2-hydroxy-R-ibuprofen [endoplasmic reticulum]

997. oxidation of R-ibuprofen to 3-hydroxy-ibuprofen in heaptocytes (arm) (arm_MA-R12739)
   H+ + NADPH + O2 + ibuprofen-R → pmet_MA-R12739  (endoplasmic reticulum)
   Genes: Cyp2c29 or Cyp2c38 or Cyp2c39 or Cyp2c65 or Cyp2c66 or Cyp3a13

998. oxidation of R-ibuprofen to 3-hydroxy-ibuprofen in heaptocytes (No1) (MA-R12739No1)
   0.00010808 prot_Q64458 [cytosol] + pmet_MA-R12739 [endoplasmic reticulum] → H2O [endoplasmic reticulum] + NADP+ [endoplasmic reticulum] + 3-hydroxy R-ibuprofen [endoplasmic reticulum]
   Genes: Cyp2c29

999. oxidation of R-ibuprofen to 3-hydroxy-ibuprofen in heaptocytes (No2) (MA-R12739No2)
   0.00010808 prot_P56655 [cytosol] + pmet_MA-R12739 [endoplasmic reticulum] → H2O [endoplasmic reticulum] + NADP+ [endoplasmic reticulum] + 3-hydroxy R-ibuprofen [endoplasmic reticulum]
   Genes: Cyp2c38

1000. oxidation of R-ibuprofen to 3-hydroxy-ibuprofen in heaptocytes (No3) (MA-R12739No3)
   0.00010808 prot_P56656 [cytosol] + pmet_MA-R12739 [endoplasmic reticulum] → H2O [endoplasmic reticulum] + NADP+ [endoplasmic reticulum] + 3-hydroxy R-ibuprofen [endoplasmic reticulum]
   Genes: Cyp2c39

1001. oxidation of R-ibuprofen to 3-hydroxy-ibuprofen in heaptocytes (No4) (MA-R12739No4)
   0.00010808 prot_Q64464 [cytosol] + pmet_MA-R12739 [endoplasmic reticulum] → H2O [endoplasmic reticulum] + NADP+ [endoplasmic reticulum] + 3-hydroxy R-ibuprofen [endoplasmic reticulum]

1002. reconversion of open acid form to lactone form of lovastatin (MA-R12774)
   ATP + lovastatin-hydroxyacid form → AMP + PPi + lovastatin lactone form  (cytosol)

1003. LVSTitr (MA-R12965)
   lovastatin lactone form [cytosol] → lovastatin lactone form [endoplasmic reticulum]

1004. LVSTitr (reversible) (MA-R12965_REV)
   lovastatin lactone form [endoplasmic reticulum] → lovastatin lactone form [cytosol]

1005. uptake of lovastatin by enterocytes (reversible) (MA-R12783_REV)
   lovastatin lactone form [cytosol] → lovastatin lactone form [extracellular]

1006. uptake of lovastatin by enterocytes (MA-R12783)
   lovastatin lactone form [extracellular] → lovastatin lactone form [cytosol]

1007. conversion of pro-durg lovastatin to active hydroxyacid form in hepatocytes (No1) (MA-R12775No1)
   H2O + lovastatin lactone form + 1.1906e-07 prot_Q62087 → H+ + lovastatin-hydroxyacid form  (cytosol)
   Genes: Pon3

1008. LVSTACIDitr (MA-R12967)
   lovastatin-hydroxyacid form [cytosol] → lovastatin-hydroxyacid form [endoplasmic reticulum]

1009. LVSTACIDitr (reversible) (MA-R12967_REV)
   lovastatin-hydroxyacid form [endoplasmic reticulum] → lovastatin-hydroxyacid form [cytosol]

1010. efflux of lovastatin acid by P-gp from the enterocytes into lumen (No1) (MA-R12776No1)
   ATP [cytosol] + H2O [cytosol] + lovastatin-hydroxyacid form [cytosol] + 5.2214e-06 prot_P21447 [cytosol] → ADP [cytosol] + H+ [cytosol] + Pi [cytosol] + lovastatin-hydroxyacid form [extracellular]
   Genes: Abcb1a

1011. hydroxylation of lovastatin-hydroxyacid form to 6-beta-hydroxy-lovastatin-acid form (No1) (MA-R12777No1)
   H+ [endoplasmic reticulum] + NADPH [endoplasmic reticulum] + O2 [endoplasmic reticulum] + lovastatin-hydroxyacid form [endoplasmic reticulum] + 0.00010808 prot_Q64464 [cytosol] → H2O [endoplasmic reticulum] + NADP+ [endoplasmic reticulum] + 6'-beta-hydroxy-lovastatin-acid form [endoplasmic reticulum]
   Genes: Cyp3a13

1012. hydroxylation of lovastatin-hydroxyacid form to 6-beta-hydroxy-lovastatin-acid form (No1) (MA-R12778No1)
   H+ [endoplasmic reticulum] + NADPH [endoplasmic reticulum] + O2 [endoplasmic reticulum] + lovastatin-hydroxyacid form [endoplasmic reticulum] + 0.00010808 prot_Q64464 [cytosol] → 2 H2O [endoplasmic reticulum] + NADP+ [endoplasmic reticulum] + 6'-exomethylene-lovastatin-acid form [endoplasmic reticulum]
   Genes: Cyp3a13

1013. efflux of lovastatin lactone by P-gp from the enterocytes into lumen (No1) (MA-R12782No1)
   ATP [cytosol] + H2O [cytosol] + lovastatin lactone form [cytosol] + 5.2214e-06 prot_P21447 [cytosol] → ADP [cytosol] + H+ [cytosol] + Pi [cytosol] + lovastatin lactone form [extracellular]
   Genes: Abcb1a

1014. oxidation of lovastatin to 3-hydroxy-lovastatin in hepatocytes (No1) (MA-R12779No1)
   H+ [endoplasmic reticulum] + NADPH [endoplasmic reticulum] + O2 [endoplasmic reticulum] + lovastatin lactone form [endoplasmic reticulum] + 0.00010808 prot_Q64464 [cytosol] → H2O [endoplasmic reticulum] + NADP+ [endoplasmic reticulum] + 3''-hydroxy-lovastatin lactone form [endoplasmic reticulum]
   Genes: Cyp3a13

1015. 3HLVSTitr (MA-R12893)
   3''-hydroxy-lovastatin lactone form [endoplasmic reticulum] → 3''-hydroxy-lovastatin lactone form [cytosol]

1016. 3HLVSTitr (reversible) (MA-R12893_REV)
   3''-hydroxy-lovastatin lactone form [cytosol] → 3''-hydroxy-lovastatin lactone form [endoplasmic reticulum]

1017. conversion of 3-hydroxy-lovastatin lactone to acid form (No1) (MA-R12369No1)
   H2O + 3''-hydroxy-lovastatin lactone form + 1.1906e-07 prot_Q62087 → H+ + 3''-hydroxy-lovastatin acid form  (cytosol)
   Genes: Pon3

1018. oxidation of lovastatin to 6-beta-hydroxy-lovastatin in hepatocytes (No1) (MA-R12780No1)
   H+ [endoplasmic reticulum] + NADPH [endoplasmic reticulum] + O2 [endoplasmic reticulum] + lovastatin lactone form [endoplasmic reticulum] + 0.00010808 prot_Q64464 [cytosol] → H2O [endoplasmic reticulum] + NADP+ [endoplasmic reticulum] + 6'-beta-hydroxy-lovastatin lactone form [endoplasmic reticulum]
   Genes: Cyp3a13

1019. oxidation of lovastatin to 6-exomethylene-lovastatin in hepatocytes (No1) (MA-R12781No1)
   H+ [endoplasmic reticulum] + NADPH [endoplasmic reticulum] + O2 [endoplasmic reticulum] + lovastatin lactone form [endoplasmic reticulum] + 0.00010808 prot_Q64464 [cytosol] → 2 H2O [endoplasmic reticulum] + NADP+ [endoplasmic reticulum] + 6'-exomethylene-lovastatin lactone form [endoplasmic reticulum]
   Genes: Cyp3a13

1020. efflux of midazolam-glucuronide into hepatic vein (MA-R12784)
   Midazolam-glucuronide [cytosol] → Midazolam-glucuronide [extracellular]

1021. efflux of midazolam-glucuronide into hepatic vein (reversible) (MA-R12784_REV)
   Midazolam-glucuronide [extracellular] → Midazolam-glucuronide [cytosol]

1022. MDZGLCitr (reversible) (MA-R12969_REV)
   Midazolam-glucuronide [cytosol] → Midazolam-glucuronide [endoplasmic reticulum]

1023. MDZGLCitr (MA-R12969)
   Midazolam-glucuronide [endoplasmic reticulum] → Midazolam-glucuronide [cytosol]

1024. uptake of midazolam by enterocytes (MA-R12785)
   Midazolam [extracellular] → Midazolam [cytosol]

1025. MDZitr (MA-R12968)
   Midazolam [cytosol] → Midazolam [endoplasmic reticulum]

1026. MDZGLChr (MA-R12995)
   UDP-glucuronate + Midazolam → UDP + Midazolam-glucuronide  (endoplasmic reticulum)

1027. MDZitr (reversible) (MA-R12968_REV)
   Midazolam [endoplasmic reticulum] → Midazolam [cytosol]

1028. uptake of midazolam by enterocytes (reversible) (MA-R12785_REV)
   Midazolam [cytosol] → Midazolam [extracellular]

1029. efflux of midazolam by P-gp from the enterocytes into lumen (No1) (MA-R12786No1)
   ATP [cytosol] + H2O [cytosol] + Midazolam [cytosol] + 5.2214e-06 prot_P21447 [cytosol] → ADP [cytosol] + H+ [cytosol] + Pi [cytosol] + Midazolam [extracellular]
   Genes: Abcb1a

1030. oxidation of midazolam to 1-OH-midazolam in hepatocytes (No1) (MA-R12337No1)
   H+ [endoplasmic reticulum] + NADPH [endoplasmic reticulum] + O2 [endoplasmic reticulum] + Midazolam [endoplasmic reticulum] + 0.00010808 prot_Q64464 [cytosol] → H2O [endoplasmic reticulum] + NADP+ [endoplasmic reticulum] + 1'-OH-midazolam [endoplasmic reticulum]
   Genes: Cyp3a13

1031. oxidation of midazolam to 4-OH-midazolam in hepatocytes (No1) (MA-R12404No1)
   H+ [endoplasmic reticulum] + NADPH [endoplasmic reticulum] + O2 [endoplasmic reticulum] + Midazolam [endoplasmic reticulum] + 0.00010808 prot_Q64464 [cytosol] → H2O [endoplasmic reticulum] + NADP+ [endoplasmic reticulum] + 4-OH-midazolam [endoplasmic reticulum]
   Genes: Cyp3a13

1032. uptake of tacrolimus by enterocytes (MA-R12851)
   Tacrolimus [extracellular] → Tacrolimus [cytosol]

1033. TACRitr (MA-R12982)
   Tacrolimus [cytosol] → Tacrolimus [endoplasmic reticulum]

1034. TACRitr (reversible) (MA-R12982_REV)
   Tacrolimus [endoplasmic reticulum] → Tacrolimus [cytosol]

1035. uptake of tacrolimus by enterocytes (reversible) (MA-R12851_REV)
   Tacrolimus [cytosol] → Tacrolimus [extracellular]

1036. efflux of tacrolimus into intestinal lumen by P-gp (No1) (MA-R12852No1)
   ATP [cytosol] + H2O [cytosol] + Tacrolimus [cytosol] + 5.2214e-06 prot_P21447 [cytosol] → ADP [cytosol] + H+ [cytosol] + Pi [cytosol] + Tacrolimus [extracellular]
   Genes: Abcb1a

1037. oxidation of tacrolimus in hepatocytes (No1) (MA-R12308No1)
   H+ [endoplasmic reticulum] + NADPH [endoplasmic reticulum] + O2 [endoplasmic reticulum] + Tacrolimus [endoplasmic reticulum] + 0.00010808 prot_Q64464 [cytosol] → H2O [endoplasmic reticulum] + NADP+ [endoplasmic reticulum] + 12-HT or M-VI, 12-hydroxy tacrolimus [endoplasmic reticulum]
   Genes: Cyp3a13

1038. PAPSitr (MA-R13005)
   PAPS [endoplasmic reticulum] → PAPS [cytosol]

1039. PAPSitr (reversible) (MA-R13005_REV)
   PAPS [cytosol] → PAPS [endoplasmic reticulum]